Glycine, serine and threonine metabolism;Lysine biosynthesis in an organism or community that the file does not name
Subsystem of nanno_CCMP537_ori (svooss/iSO1949_N_oceanica-GEM), a genome-scale metabolic model of an organism or community that the file does not name. It holds 3 reactions and 4 genes.

1. aspartate kinase, EC 2.7.2.4
   L-Aspartate + ATP → 4-Phospho-L-aspartate + ADP  (H)
   Genes: NSV4U002734.m.18856 or evm.model.NODE_14507_length_122425_cov_25.969965.30

2. aspartate-semialdehyde dehydrogenase, EC 1.2.1.11
   4-Phospho-L-aspartate + H+ + NADPH → L-Aspartate 4-semialdehyde + NADP+ + Phosphate  (H)
   Genes: NSV4U006265.m.24080

3. homoserine dehydrogenase, EC 1.1.1.3
   L-Aspartate 4-semialdehyde + H+ + NADPH → L-Homoserine + NADP+  (H)
   Genes: evm.model.NODE_14507_length_122425_cov_25.969965.30 or evm.model.NODE_2458_length_54106_cov_37.881863.2

Genes: NSV4U006265.m.24080, NSV4U002734.m.18856, evm.model.NODE_14507_length_122425_cov_25.969965.30, evm.model.NODE_2458_length_54106_cov_37.881863.2